Geraniol degradation in Escherichia coli KTE40
Subsystem of AGORA2 Escherichia coli KTE40, a genome-scale metabolic model of Escherichia coli KTE40, version 2.01. It holds 4 reactions and 8 genes.

- Geranyl diphosphate + Water <=> (3R)-Linalool + Diphosphate in the cytosol. geranyl-diphosphate diphosphate-lyase [(3R)-linalool-forming], encoded by WP_000424181.1 or WGA_RS08235.
- Water + Nicotinamide adenine dinucleotide + trans-Citral <=> Geranic acid + 2 proton + Nicotinamide adenine dinucleotide - reduced in the cytosol. geranial:NAD+ oxidoreductase, encoded by WGA_RS19095 or WP_000799956.1.
- 3-Hydroxy-5-methylhex-4-enoyl-CoA + Nicotinamide adenine dinucleotide <=> 5-Methyl-3-oxo-4-hexenoyl-CoA + proton + Nicotinamide adenine dinucleotide - reduced in the cytosol. 3-hydroxy-5-methylhex-4-enoyl-CoA:NAD+ oxidoreductase, encoded by WGA_RS01130 or WGA_RS17160.
- 3-Hydroxy-3-(4-methylpent-3-en-1-yl)glutaryl-CoA <=> 7-Methyl-3-oxo-6-octenoyl-CoA + Acetate in the cytosol. 3-hydroxy-3-(4-methylpent-3-en-1-yl)glutaryl-CoA acetate-lyase, encoded by WGA_RS20100 or WP_000224714.1.

Genes: WP_000424181.1, WGA_RS08235, WGA_RS19095, WP_000799956.1, WGA_RS01130, WGA_RS17160, WGA_RS20100, WP_000224714.1